D-Alanine metabolism in Thermovibrio ammonificans (strain DSM 15698 / JCM 12110 / HB-1)
Subsystem of Path2Models BMID000000141844, a genome-scale metabolic model of Thermovibrio ammonificans (strain DSM 15698 / JCM 12110 / HB-1). It holds 2 reactions and 4 genes.
The model assigns no subsystems; reactions are grouped by the KEGG pathway of their KEGG reaction, so a group may be only a fragment of its pathway. Arrows are two-way because the pipeline did not curate directions.

1. D-alanine:D-alanine ligase (ADP-forming) (MNXR614_i), EC 6.3.2.4
   H(+) + D-alanyl-D-alanine + ADP + phosphate <-> 2 D-alanine zwitterion + ATP  (intracellular)
   Genes: Theam_0852 or MetaCyc_GI3X_875_MONOMER
   KEGG R01150

2. alanine racemase (MNXR626_i), EC 5.1.1.1
   D-alanine zwitterion <-> L-alanine zwitterion  (intracellular)
   Genes: Theam_0331 or MetaCyc_GI3X_344_MONOMER
   KEGG R00401